A KEGG organism pathway
Organism: Effusibacillus dendaii (Prokaryotes > Bacteria > Bacilli > Effusibacillus)
The steps and any description are KEGG's general ones. This genome's genes are matched to them by orthology.

## Reaction sequence 1
1) D-Fructose 6-phosphate => D-Glucosamine 6-phosphate. L-Glutamine + D-Fructose 6-phosphate <=> L-Glutamate + D-Glucosamine 6-phosphate (R00768, EC 2.6.1.16). Catalysed by glutamine---fructose-6-phosphate transaminase (isomerizing): skT53_22690.
2) D-Glucosamine 6-phosphate => alpha-D-Glucosamine 1-phosphate. alpha-D-Glucosamine 1-phosphate <=> D-Glucosamine 6-phosphate (R02060, EC 5.4.2.10). Catalysed by phosphoglucosamine mutase: glmM (skT53_22700).
3) alpha-D-Glucosamine 1-phosphate => N-Acetyl-alpha-D-glucosamine 1-phosphate. Acetyl-CoA + alpha-D-Glucosamine 1-phosphate <=> CoA + N-Acetyl-alpha-D-glucosamine 1-phosphate (R05332, EC 2.3.1.157). Catalysed by bifunctional UDP-N-acetylglucosamine pyrophosphorylase / glucosamine-1-phosphate N-acetyltransferase: glmU (skT53_23980).
4) N-Acetyl-alpha-D-glucosamine 1-phosphate => UDP-N-acetyl-alpha-D-glucosamine. UTP + N-Acetyl-alpha-D-glucosamine 1-phosphate <=> Diphosphate + UDP-N-acetyl-alpha-D-glucosamine (R00416, EC 2.7.7.23). Catalysed by bifunctional UDP-N-acetylglucosamine pyrophosphorylase / glucosamine-1-phosphate N-acetyltransferase: glmU.
5) UDP-N-acetyl-alpha-D-glucosamine => UDP-N-acetyl-3-(1-carboxyvinyl)-D-glucosamine. Phosphoenolpyruvate + UDP-N-acetyl-alpha-D-glucosamine <=> UDP-N-acetyl-3-(1-carboxyvinyl)-D-glucosamine + Orthophosphate (R00660, EC 2.5.1.7). Catalysed by UDP-N-acetylglucosamine 1-carboxyvinyltransferase: skT53_10560, murA1 (skT53_27250).
6) UDP-N-acetyl-3-(1-carboxyvinyl)-D-glucosamine => UDP-N-acetylmuramate. UDP-N-acetylmuramate + NAD+ <=> UDP-N-acetyl-3-(1-carboxyvinyl)-D-glucosamine + NADH + H+ (R03191, EC 1.3.1.98). Catalysed by UDP-N-acetylmuramate dehydrogenase: murB (skT53_10570). Alternatively: UDP-N-acetylmuramate + NADP+ <=> UDP-N-acetyl-3-(1-carboxyvinyl)-D-glucosamine + NADPH + H+ (R03192, EC 1.3.1.98). Catalysed by UDP-N-acetylmuramate dehydrogenase: murB.

## Reaction sequence 2
1) D-Glucose 1-phosphate => dTDP-glucose. dTTP + D-Glucose 1-phosphate <=> Diphosphate + dTDP-glucose (R02328, EC 2.7.7.24). Catalysed by glucose-1-phosphate thymidylyltransferase: skT53_27790, skT53_28070.
2) dTDP-glucose => dTDP-4-oxo-6-deoxy-D-glucose. dTDP-glucose <=> dTDP-4-oxo-6-deoxy-D-glucose + H2O (R06513, EC 4.2.1.46). Catalysed by dTDP-glucose 4,6-dehydratase: skT53_27800, skT53_28090.
3) dTDP-4-oxo-6-deoxy-D-glucose <=> dTDP-4-dehydro-beta-L-rhamnose (R06514, EC 5.1.3.13). Catalysed by dTDP-4-dehydrorhamnose 3,5-epimerase: skT53_27830.
4) dTDP-4-dehydro-beta-L-rhamnose => dTDP-L-rhamnose. dTDP-L-rhamnose + NADP+ <=> dTDP-4-dehydro-beta-L-rhamnose + NADPH + H+ (R02777, EC 1.1.1.133). Catalysed by dTDP-4-dehydrorhamnose reductase: skT53_27810.

## Reaction sequence 3
1) alpha-D-Glucose => alpha-D-Glucose 6-phosphate. ATP + alpha-D-Glucose <=> ADP + alpha-D-Glucose 6-phosphate (R01786, EC 2.7.1.2). Catalysed by glucokinase: skT53_06640.
2) alpha-D-Glucose 6-phosphate => D-Glucose 1-phosphate. D-Glucose 1-phosphate <=> alpha-D-Glucose 6-phosphate (R00959, EC 5.4.2.2). Catalysed by phosphoglucomutase: pgcA (skT53_10320); phosphomannomutase / phosphoglucomutase: skT53_06610.
3) D-Glucose 1-phosphate => UDP-glucose. UTP + D-Glucose 1-phosphate <=> Diphosphate + UDP-glucose (R00289, EC 2.7.7.9). Catalysed by UTP--glucose-1-phosphate uridylyltransferase: gtaB (skT53_28160).

## Reaction sequence 4
1) D-Fructose 6-phosphate <=> D-Mannose 6-phosphate. D-Mannose 6-phosphate <=> D-Fructose 6-phosphate (R00772, EC 5.3.1.8). Catalysed by mannose-6-phosphate isomerase: manA (skT53_06620).
2) D-Mannose 6-phosphate <=> D-Mannose 1-phosphate (R01818, EC 5.4.2.8). Catalysed by phosphomannomutase / phosphoglucomutase: skT53_06610.
3) D-Mannose 1-phosphate => GDP-mannose. GTP + D-Mannose 1-phosphate <=> Diphosphate + GDP-mannose (R00885, EC 2.7.7.13). Catalysed by mannose-1-phosphate guanylyltransferase: skT53_06580; mannose-1-phosphate guanylyltransferase: manC (skT53_21010).

## Reaction sequence 5 (genes listed for only part of it)
1) UDP-N,N'-diacetylbacillosamine => 2,4-Diacetamido-2,4,6-trideoxy-D-mannopyranose. UDP-N,N'-diacetylbacillosamine + H2O <=> UDP + 2,4-Diacetamido-2,4,6-trideoxy-D-mannopyranose (R10187, EC 3.2.1.184). Catalysed by GDP/UDP-N,N'-diacetylbacillosamine 2-epimerase (hydrolysing): skT53_28650.
2) 2,4-Diacetamido-2,4,6-trideoxy-D-mannopyranose => N,N'-Diacetyllegionaminate. Reaction R10304. No gene is listed for this step.
3) N,N'-Diacetyllegionaminate => CMP-N,N'-diacetyllegionaminate. CTP + N,N'-Diacetyllegionaminate <=> CMP-N,N'-diacetyllegionaminate + Diphosphate (R10182, EC 2.7.7.82). Catalysed by CMP-N,N'-diacetyllegionaminic acid synthase: skT53_28690.

## Further reactions
* D-glycero-beta-D-manno-Heptose 1,7-bisphosphate => D-glycero-beta-D-manno-Heptose 1-phosphate. D-glycero-beta-D-manno-Heptose 1,7-bisphosphate + H2O <=> D-glycero-beta-D-manno-Heptose 1-phosphate + Orthophosphate (R05647, EC 3.1.3.82). Catalysed by D-glycero-D-manno-heptose 1,7-bisphosphate phosphatase: skT53_34050.
* GDP-4-dehydro-6-deoxy-D-mannose => GDP-4-amino-4,6-dideoxy-alpha-D-mannose. GDP-4-amino-4,6-dideoxy-alpha-D-mannose + 2-Oxoglutarate <=> GDP-4-dehydro-6-deoxy-D-mannose + L-Glutamate (R10460, EC 2.6.1.102). Catalysed by perosamine synthetase: skT53_28640.
* D-glycero-alpha-D-manno-Heptose 1,7-bisphosphate => D-glycero-alpha-D-manno-Heptose 1-phosphate. D-glycero-alpha-D-manno-Heptose 1,7-bisphosphate + H2O <=> D-glycero-alpha-D-manno-Heptose 1-phosphate + Orthophosphate (R09771, EC 3.1.3.83). Catalysed by D-glycero-D-manno-heptose 1,7-bisphosphate phosphatase: skT53_34050.
* dTDP-4-oxo-6-deoxy-D-glucose => dTDP-4-amino-4,6-dideoxy-D-galactose. dTDP-4-amino-4,6-dideoxy-D-galactose + 2-Oxoglutarate <=> dTDP-4-oxo-6-deoxy-D-glucose + L-Glutamate (R04438, EC 2.6.1.59). Catalysed by dTDP-4-amino-4,6-dideoxygalactose transaminase: rffA (skT53_28150).
* UDP-N-acetyl-alpha-D-glucosamine <=> UDP-N-acetyl-D-mannosamine (R00420, EC 5.1.3.14). Catalysed by UDP-N-acetylglucosamine 2-epimerase (non-hydrolysing): skT53_27010.
* UDP-glucose <=> UDP-alpha-D-galactose (R00291, EC 5.1.3.2). Catalysed by UDP-glucose 4-epimerase: skT53_27920, skT53_29110.
* alpha-D-Glucose 6-phosphate <=> D-Fructose 6-phosphate (R13199, EC 5.3.1.9). Catalysed by glucose-6-phosphate isomerase: pgi_1 (skT53_17820), pgi_2 (skT53_30700).

This pathway is Biosynthesis of nucleotide sugars - Effusibacillus dendaii.
KEGG pathway eff01250
Class: Pathway map

## Modules complete in this genome
* UDP-Glc biosynthesis, Glc => UDP-Glc (M00549)
* dTDP-L-Rha biosynthesis, Glc-1P => dTDP-L-Rha (M00793)
* UDP-GlcNAc biosynthesis, prokaryotes, Fru-6P => UDP-GlcNAc (M00909)
* UDP-MurNAc biosynthesis, Fru-6P => UDP-MurNAc (M00995)
* GDP-Man biosynthesis, Fru-6P => GDP-Man (M01000)
